Propanoate metabolism in Yarrowia lipolytica
Subsystem of Genome-scale model of Yarrowia lipolytica W29 (yhong075-sketch/iyali26_gem), a genome-scale metabolic model of Yarrowia lipolytica. It holds 11 reactions and 10 genes.

- H2O + oxaloacetate + propionyl-CoA + H+_p+1 -> CoA + 2-methylcitrate in the mitochondria. 2-methylcitrate synthase (EC 2.3.3.5, 2.3.3.16), encoded by COBRAProtein34 or COBRAProtein35.
- 2-methylcitrate + 3 H+_p+1 <-> (2S,3R)-3-hydroxybutane-1,2,3-tricarboxylic acid in the mitochondria. aconitase (EC 4.2.1.79), encoded by COBRAProtein97.
- (2S,3R)-3-hydroxybutane-1,2,3-tricarboxylic acid -> pyruvate + succinate in the mitochondria. methylisocitrate lyase (EC 4.1.3.30, 4.1.3.1), encoded by COBRAProtein452 or COBRAProtein453.
- CoA + ATP + Propanoate <-> AMP + diphosphate + propionyl-CoA in the cytoplasm. Propanoate:CoA ligase (AMP-forming) (EC 6.2.1.1), encoded by YALI1_F08845g.
- CoA + NAD + (S)-Methylmalonate semialdehyde <-> CO2 + NADH + Propanoyl-CoA in the cytoplasm. (S)-Methylmalonate semialdehyde:NAD+ oxidoreductase (CoA-propanoylating) (EC 1.2.1.27), encoded by YALI1_C02550g.
- FAD + Propanoyl-CoA <-> FADH2 + Propenoyl-coA in the cytoplasm. propanoyl-CoA:electron-transfer flavoprotein 2,3-oxidoreductase (EC 1.3.8.1, 1.3.99.3), no gene assigned.
- 3-hydroxypropionyl-coA <-> H2O + Propenoyl-coA in the cytoplasm. 3-Hydroxypropionyl-CoA hydro-lyase (EC 4.2.1.17), encoded by YALI1_B14044g.
- 2-oxoglutarate + beta-alanine <-> L-glutamate + 3-Oxopropanoate + H+_p+1 in the cytoplasm. beta-alanine:2-oxoglutarate aminotransferase (EC 2.6.1.19), encoded by YALI1_E21915g.
- CoA + NAD + 3-Oxopropanoate + H+_p+1 -> acetyl-CoA + CO2 + NADH in the cytoplasm. 3-Oxopropanoate:NAD+ oxidoreductase (decarboxylating, CoA-acetylating) (EC 1.2.1.27), encoded by YALI1_C02550g.
- NADP(+)_C21H28N7O17P3 + CoA + 3-Oxopropanoate <-> NADPH + malonyl-CoA in the cytoplasm. 3-Oxopropanoate:NADP+ oxidoreductase (CoA-malonylating) (EC 1.2.1.27), encoded by YALI1_C02550g.
- H2O + 3-hydroxypropionyl-coA <-> CoA + 3-hydroxypropanoate in the cytoplasm. No name (EC 3.1.2.4), encoded by YALI1_D07981g.